Path2Models BMID000000140983: Glycerolipid metabolism
Organism: Escherichia coli (strain K12 / MC4100 / BW2952)
12 reactions and 25 genes.
The model assigns no subsystems; reactions are grouped by the KEGG pathway of their KEGG reaction, so a group may be only a fragment of its pathway. Arrows are two-way because the pipeline did not curate directions.

reaction | equation | compartment | EC | gene rule | PMID
MNXR2756_i: ATP:(R)-glycerate 3-phosphotransferase | H(+) + 3-phospho-D-glycerate + ADP ⇌ D-glycerate + ATP | intracellular | 2.7.1.31 | BWG_0390 or BWG_2830 or MetaCyc_GI18_404_MONOMER or MetaCyc_GI18_2943_MONOMER | -
MNXR1537_i: ATP:glycerone phosphotransferase | H(+) + ADP + glycerone phosphate ⇌ ATP + glycerone | intracellular | 2.7.1.29 | BWG_1024 or BWG_1025 or MetaCyc_GI18_1060_MONOMER or MetaCyc_GI18_1061_MONOMER or MetaCyc_GI18_1062_MONOMER | -
MNXR2755_i: glycerol:NAD+ 2-oxidoreductase | H(+) + NADH(2-) + glycerone ⇌ NAD(+) + alditol | intracellular | 1.1.1.1, 1.1.1.14, 1.1.1.287, 1.1.1.6, 1.1.99.22 | BWG_3614 or MetaCyc_GI18_3762_MONOMER | -
MNXR2771_i: ATP:glycerol 3-phosphotransferase | H(+) + sn-glycerol 3-phosphate(2-) + ADP ⇌ ATP + alditol | intracellular | 2.7.1.30 | BWG_3595 or MetaCyc_GI18_3743_MONOMER | -
MNXR6857_i: glycerol:NADP+ 2-oxidoreductase (glycerone-forming) | H(+) + glycerone + NADPH ⇌ NADP(+) + alditol | intracellular | 1.1.1.-, 1.1.1.156 | BWG_3614 | -
MNXR2452_i: sn-glycerol-3-phosphate phosphohydrolase | H2O + sn-glycerol 3-phosphate(2-) ⇌ alditol + phosphate | intracellular | 3.1.3.21 | BWG_3595 | -
MNXR36039_i: Digalactosyl-diacylglycerol galactohydrolase | 3-[alpha-D-galactosyl-(1->6)-beta-D-galactosyl]-1,2-diacyl-sn-glycerol + H2O ⇌ D-galactopyranose + 1,2-diacyl-3-beta-D-galactosyl-sn-glycerol | intracellular | 3.2.1.22 | BWG_3832 | -
MNXR7806_i: acyl-CoA:1-acyl-sn-glycerol-3-phosphate 2-O-acyltransferase | a 1,2-diacylglycerol-3-phosphate + CoA ⇌ 1-acyl-sn-glycerol 3-phosphate + acyl-CoA | intracellular | 2.3.1.51 | BWG_2731 or MetaCyc_GI18_2839_MONOMER | -
MNXR6027_i: acyl-CoA:sn-glycerol-3-phosphate 1-O-acyltransferase | CoA + 1-acyl-sn-glycerol 3-phosphate ⇌ acyl-CoA + sn-glycerol 3-phosphate(2-) | intracellular | 2.3.1.15 | BWG_0938 or BWG_2770 or BWG_3754 or MetaCyc_GI18_975_MONOMER or MetaCyc_GI18_2880_MONOMER or MetaCyc_GI18_3916_MONOMER | -
MNXR59776_i: Phosphatidylglycerol:membrane-derived-oligosaccharide-D-glucose glycerophosphotransferase | Diglucosyl-diacylglycerol + sn-glycerol 3-phosphate(2-) ⇌ Glycerophosphoglycoglycerolipid + 1,2-diacyl-sn-glycerol | intracellular | 2.7.8.20 | BWG_4052 | -
MNXR1417_i: ATP:1,2-diacylglycerol 3-phosphotransferase | H(+) + a 1,2-diacylglycerol-3-phosphate + ADP ⇌ ATP + 1,2-diacyl-sn-glycerol | intracellular | 2.7.1.107 | BWG_3755 or MetaCyc_GI18_3917_MONOMER | -
MNXR4097_i: 1,2-diacyl-sn-glycerol 3-phosphate phosphohydrolase | 1,2-diacyl-sn-glycerol + phosphate ⇌ a 1,2-diacylglycerol-3-phosphate + H2O | intracellular | 3.1.3.4, 3.1.3.81 | BWG_3755 | -

Genes: BWG_0390, BWG_2830, MetaCyc_GI18_404_MONOMER, MetaCyc_GI18_2943_MONOMER, BWG_2731, MetaCyc_GI18_2839_MONOMER, BWG_0938, BWG_2770, BWG_3754, MetaCyc_GI18_975_MONOMER, MetaCyc_GI18_2880_MONOMER, MetaCyc_GI18_3916_MONOMER, BWG_1024, BWG_1025, MetaCyc_GI18_1060_MONOMER, MetaCyc_GI18_1061_MONOMER, MetaCyc_GI18_1062_MONOMER, BWG_3595, MetaCyc_GI18_3743_MONOMER, BWG_3614, MetaCyc_GI18_3762_MONOMER, BWG_3832, BWG_4052, BWG_3755, MetaCyc_GI18_3917_MONOMER